Organism: Homo sapiens
Category: Metabolic

Summary:
A triglyceride (TG, triacylglycerol, TAG, or triacylglyceride) is an ester derived from glycerol and three fatty acids. Triglycerides are the main constituents of body fat in humans and other animals, as well as vegetable fat. They are also present in the blood to enable the bidirectional transference of adipose fat and blood glucose from the liver, and are a major component of human skin oils. (Wikipedia) De novo biosynthesis of triglycerides is also known as the phosphatidic acid pathway, and it is mainly associated with the liver and adipose tissue. All membrane-localized enzymes are coloured dark green in the image. First, dihydroxyacetone phosphate (or glycerone phosphate) from glycolysis is used by the cytosolic enzyme glycerol-3-phosphate dehydrogenase [NAD(+)] to synthesize sn-glycerol 3-phosphate. Second, the mitochondrial outer membrane enzyme glycerol-3-phosphate acyltransferase esterifies an acyl-group to the sn-1 position of sn-glycerol 3-phosphate to form 1-acyl-sn-glycerol 3-phosphate (lysophosphatidic acid or LPA). The next three steps are localized to the endoplasmic reticulum membrane. The enzyme 1-acyl-sn-glycerol-3-phosphate acyltransferase converts LPA into phosphatidic acid (1,2-diacyl-sn-glycerol 3-phosphate) by esterifying an acyl-group to the sn-2 position of the glycerol backbone. Next, magnesium-dependent phosphatidate phosphatase catalyzes the conversion of phosphatidic acid into diacylglycerol. Last, the enzyme diacylglycerol O-acyltransferase synthesizes triacylglycerol from diacylglycerol and a fatty acyl-CoA.

Proteins:
Glycerol-3-phosphate acyltransferase 1, mitochondrial (GPAM, Q9HCL2); Glycerol-3-phosphate dehydrogenase [NAD(+)], cytoplasmic (GPD1, P21695); 1-acyl-sn-glycerol-3-phosphate acyltransferase alpha (AGPAT1, Q99943); Diacylglycerol O-acyltransferase 1 (DGAT1, O75907); Phosphatidate phosphatase LPIN1 (LPIN1, Q14693)

Metabolites:
Coenzyme A; DG(24:0/22:1(13Z)/0:0); Dihomo-gamma-Linolenoyl-CoA; Dihydroxyacetone phosphate; Erucoyl-CoA; Glycerol 3-phosphate; Hydrogen Ion; LPA(24:0/0:0); NAD; NADH; PA(24:0/22:1(13Z)); Phosphate; TG(24:0/22:1(13Z)/20:3(8Z,11Z,14Z)); Tetracosanoyl-CoA; Water

Reactions and transport:
1. NADH + Dihydroxyacetone phosphate + Hydrogen Ion => NAD + Glycerol 3-phosphate; catalyst: Glycerol-3-phosphate dehydrogenase [NAD(+)], cytoplasmic (GPD1)
2. Tetracosanoyl-CoA + Glycerol 3-phosphate => Coenzyme A + LPA(24:0/0:0); catalyst: Glycerol-3-phosphate acyltransferase 1, mitochondrial (GPAM)
3. LPA(24:0/0:0) + Erucoyl-CoA => Coenzyme A + PA(24:0/22:1(13Z)); catalyst: 1-acyl-sn-glycerol-3-phosphate acyltransferase alpha (AGPAT1)
4. Water + PA(24:0/22:1(13Z)) => DG(24:0/22:1(13Z)/0:0) + Phosphate; catalyst: Phosphatidate phosphatase LPIN1 (LPIN1)
5. DG(24:0/22:1(13Z)/0:0) + Dihomo-gamma-Linolenoyl-CoA => Coenzyme A + TG(24:0/22:1(13Z)/20:3(8Z,11Z,14Z)); catalyst: Diacylglycerol O-acyltransferase 1 (DGAT1)

Linked pathways:
Glycolysis via Dihydroxyacetone phosphate

References:
PMID 18238778, PMID 21873652, PMID 16214399, PMID 8944226, PMID 24549054, PMID 7772607, PMID 14702039, PMID 17974005

Pathway: De Novo Triacylglycerol Biosynthesis TG(24:0/22:1(13Z)/20:3(8Z,11Z,14Z)) (SMP0037052, PW037954)